A KEGG organism pathway
Organism: Glutamicibacter halophytocola (Prokaryotes > Bacteria > Actinomycetota > Glutamicibacter)
Projected from a reference pathway through KEGG orthologs, so not all of it need apply to this organism.

Reaction sequence 1:
1) beta-D-Glucose 6-phosphate => D-Glucono-1,5-lactone 6-phosphate. beta-D-Glucose 6-phosphate + NADP+ <=> D-Glucono-1,5-lactone 6-phosphate + NADPH + H+ (R02736, EC 1.1.1.363, 1.1.1.49). Catalysed by glucose-6-phosphate 1-dehydrogenase: AOZ07_09805. Alternatively: beta-D-Glucose 6-phosphate + NAD+ <=> D-Glucono-1,5-lactone 6-phosphate + NADH + H+ (R10907, EC 1.1.1.363). Catalysed by glucose-6-phosphate 1-dehydrogenase: AOZ07_09805.
2) D-Glucono-1,5-lactone 6-phosphate => 6-Phospho-D-gluconate. D-Glucono-1,5-lactone 6-phosphate + H2O <=> 6-Phospho-D-gluconate (R02035, EC 3.1.1.31). Catalysed by 6-phosphogluconolactonase: AOZ07_09815.
3) 6-Phospho-D-gluconate => D-Ribulose 5-phosphate. 6-Phospho-D-gluconate + NADP+ <=> D-Ribulose 5-phosphate + CO2 + NADPH + H+ (R01528, EC 1.1.1.44). Catalysed by 6-phosphogluconate dehydrogenase: AOZ07_08030. Alternatively: 6-Phospho-D-gluconate + NAD+ <=> D-Ribulose 5-phosphate + CO2 + NADH + H+ (R10221, EC 1.1.1.343). Catalysed by 6-phosphogluconate dehydrogenase: AOZ07_08030.
4) D-Ribulose 5-phosphate <=> D-Xylulose 5-phosphate (R01529, EC 5.1.3.1). Catalysed by ribulose-phosphate 3-epimerase: AOZ07_10185.
5) From the product of step 3: D-Ribulose 5-phosphate <=> D-Ribose 5-phosphate. D-Ribose 5-phosphate <=> D-Ribulose 5-phosphate (R01056, EC 5.3.1.6). Catalysed by ribose 5-phosphate isomerase B: AOZ07_09635.
6) D-Ribose 5-phosphate + D-Xylulose 5-phosphate <=> Sedoheptulose 7-phosphate + D-Glyceraldehyde 3-phosphate. Sedoheptulose 7-phosphate + D-Glyceraldehyde 3-phosphate <=> D-Ribose 5-phosphate + D-Xylulose 5-phosphate (R01641, EC 2.2.1.1). Catalysed by transketolase: AOZ07_09790.
7) Sedoheptulose 7-phosphate + D-Glyceraldehyde 3-phosphate <=> D-Erythrose 4-phosphate + D-Fructose 6-phosphate (R08575, EC 2.2.1.2). Catalysed by transaldolase: AOZ07_09795.
8) D-Erythrose 4-phosphate + D-Xylulose 5-phosphate <=> D-Fructose 6-phosphate + D-Glyceraldehyde 3-phosphate. D-Fructose 6-phosphate + D-Glyceraldehyde 3-phosphate <=> D-Erythrose 4-phosphate + D-Xylulose 5-phosphate (R01067, EC 2.2.1.1). Catalysed by transketolase: AOZ07_09790.
9) D-Fructose 6-phosphate <=> alpha-D-Glucose 6-phosphate. alpha-D-Glucose 6-phosphate <=> D-Fructose 6-phosphate (R13199, EC 5.3.1.9). Catalysed by glucose-6-phosphate isomerase: AOZ07_09800.
10) alpha-D-Glucose 6-phosphate <=> beta-D-Glucose 6-phosphate (R02739, EC 5.3.1.9). Catalysed by glucose-6-phosphate isomerase: AOZ07_09800.

Reaction sequence 2:
1) alpha-D-Glucose => alpha-D-Glucose 6-phosphate. ATP + alpha-D-Glucose <=> ADP + alpha-D-Glucose 6-phosphate (R01786, EC 2.7.1.2). Catalysed by glucokinase: AOZ07_17550. Alternatively: Polyphosphate + alpha-D-Glucose <=> Polyphosphate + alpha-D-Glucose 6-phosphate (R02189, EC 2.7.1.63). Catalysed by polyphosphate glucokinase: AOZ07_13905.
2) alpha-D-Glucose 6-phosphate <=> D-Fructose 6-phosphate. Reaction R13199 (AOZ07_09800), as in step 9 of reaction sequence 1.
3) D-Fructose 6-phosphate => D-Fructose 1,6-bisphosphate. ATP + D-Fructose 6-phosphate <=> ADP + D-Fructose 1,6-bisphosphate (R00756, EC 2.7.1.11). Catalysed by ATP-dependent phosphofructokinase / diphosphate-dependent phosphofructokinase: AOZ07_12230.
4) D-Fructose 1,6-bisphosphate <=> Glycerone phosphate + D-Glyceraldehyde 3-phosphate (R01068, EC 4.1.2.13). Catalysed by fructose-bisphosphate aldolase, class II: AOZ07_01125.
5) Glycerone phosphate <=> D-Glyceraldehyde 3-phosphate. D-Glyceraldehyde 3-phosphate <=> Glycerone phosphate (R01015, EC 5.3.1.1). Catalysed by triosephosphate isomerase (TIM): AOZ07_09865.
6) D-Glyceraldehyde 3-phosphate <=> 3-Phospho-D-glyceroyl phosphate. D-Glyceraldehyde 3-phosphate + Orthophosphate + NAD+ <=> 3-Phospho-D-glyceroyl phosphate + NADH + H+ (R01061, EC 1.2.1.12). Catalysed by glyceraldehyde 3-phosphate dehydrogenase (phosphorylating): AOZ07_08110, AOZ07_09875.
7) 3-Phospho-D-glyceroyl phosphate <=> 3-Phospho-D-glycerate. ATP + 3-Phospho-D-glycerate <=> ADP + 3-Phospho-D-glyceroyl phosphate (R01512, EC 2.7.2.3). Catalysed by phosphoglycerate kinase: pgk (AOZ07_09870).
8) 3-Phospho-D-glycerate <=> 2-Phospho-D-glycerate. 2-Phospho-D-glycerate <=> 3-Phospho-D-glycerate (R01518, EC 5.4.2.11). Catalysed by 2,3-bisphosphoglycerate-dependent phosphoglycerate mutase: AOZ07_02720.
9) 2-Phospho-D-glycerate <=> Phosphoenolpyruvate. 2-Phospho-D-glycerate <=> Phosphoenolpyruvate + H2O (R00658, EC 4.2.1.11). Catalysed by enolase 1/2/3: eno (AOZ07_04115).
10) Phosphoenolpyruvate => Pyruvate. ATP + Pyruvate <=> ADP + Phosphoenolpyruvate (R00200, EC 2.7.1.40). Catalysed by pyruvate kinase: AOZ07_10075.

Reaction sequence 3:
1) Acetyl-CoA + Oxaloacetate <=> Citrate. Citrate + CoA <=> Acetyl-CoA + H2O + Oxaloacetate (R00351, EC 2.3.3.1, 2.3.3.5). Catalysed by citrate synthase: AOZ07_11150; 2-methylcitrate synthase: AOZ07_06150.
2) Citrate => Isocitrate. Citrate <=> cis-Aconitate + H2O (R01325, EC 4.2.1.3). Catalysed by aconitate hydratase: acnA (AOZ07_10375). Then: Isocitrate <=> cis-Aconitate + H2O (R01900, EC 4.2.1.3). Catalysed by aconitate hydratase: acnA. Alternatively: Citrate <=> Isocitrate (R01324, EC 4.2.1.3). Catalysed by aconitate hydratase: acnA.
3) Isocitrate => 2-Oxoglutarate. Isocitrate + NADP+ <=> Oxalosuccinate + NADPH + H+ (R01899, EC 1.1.1.42). Catalysed by isocitrate dehydrogenase: AOZ07_03765. Then: Oxalosuccinate <=> 2-Oxoglutarate + CO2 (R00268, EC 1.1.1.42). Catalysed by isocitrate dehydrogenase: AOZ07_03765. Alternatively: Isocitrate + NADP+ <=> 2-Oxoglutarate + CO2 + NADPH + H+ (R00267, EC 1.1.1.42). Catalysed by isocitrate dehydrogenase: AOZ07_03765.
4) 2-Oxoglutarate + Enzyme N6-(lipoyl)lysine => [Dihydrolipoyllysine-residue succinyltransferase] S-succinyldihydrolipoyllysine. 2-Oxoglutarate + Thiamin diphosphate <=> 3-Carboxy-1-hydroxypropyl-ThPP + CO2 (R00621, EC 1.2.4.2). Catalysed by multifunctional 2-oxoglutarate metabolism enzyme: kgd (AOZ07_06460). Then: 3-Carboxy-1-hydroxypropyl-ThPP + Enzyme N6-(lipoyl)lysine <=> [Dihydrolipoyllysine-residue succinyltransferase] S-succinyldihydrolipoyllysine + Thiamin diphosphate (R03316, EC 1.2.4.2). Catalysed by multifunctional 2-oxoglutarate metabolism enzyme: kgd. Alternatively: 2-Oxoglutarate + Enzyme N6-(lipoyl)lysine <=> [Dihydrolipoyllysine-residue succinyltransferase] S-succinyldihydrolipoyllysine + CO2 (R01700, EC 1.2.4.2). Catalysed by multifunctional 2-oxoglutarate metabolism enzyme: kgd.
5) [Dihydrolipoyllysine-residue succinyltransferase] S-succinyldihydrolipoyllysine => Succinyl-CoA + Enzyme N6-(dihydrolipoyl)lysine. Succinyl-CoA + Enzyme N6-(dihydrolipoyl)lysine <=> CoA + [Dihydrolipoyllysine-residue succinyltransferase] S-succinyldihydrolipoyllysine (R02570, EC 2.3.1.61). Catalysed by multifunctional 2-oxoglutarate metabolism enzyme: kgd.
6) Enzyme N6-(dihydrolipoyl)lysine => Enzyme N6-(lipoyl)lysine. Enzyme N6-(dihydrolipoyl)lysine + NAD+ <=> Enzyme N6-(lipoyl)lysine + NADH + H+ (R07618, EC 1.8.1.4). Catalysed by dihydrolipoyl dehydrogenase: AOZ07_10515.
7) Succinyl-CoA <=> Succinate. ATP + Succinate + CoA <=> ADP + Orthophosphate + Succinyl-CoA (R00405, EC 6.2.1.5). Catalysed by succinyl-CoA synthetase alpha subunit: AOZ07_03410; succinyl-CoA synthetase beta subunit: AOZ07_03405. Alternatively: Succinyl-CoA + Acetate <=> Acetyl-CoA + Succinate (R10343, EC 2.8.3.18). Catalysed by succinyl-CoA:acetate CoA-transferase: AOZ07_17765.
8) Succinate <=> Fumarate. Quinone + Succinate <=> Hydroquinone + Fumarate (R02164, EC 1.3.5.1). Catalysed by succinate dehydrogenase flavoprotein subunit: AOZ07_04030, AOZ07_09335; succinate dehydrogenase iron-sulfur subunit: AOZ07_04025; succinate dehydrogenase cytochrome b subunit: AOZ07_04040; succinate dehydrogenase membrane anchor subunit: AOZ07_04035.
9) Fumarate <=> (S)-Malate. (S)-Malate <=> Fumarate + H2O (R01082, EC 4.2.1.2). Catalysed by fumarate hydratase, class I: AOZ07_13220; fumarate hydratase, class II: aspA (AOZ07_04235).
10) (S)-Malate => Oxaloacetate. (S)-Malate + Quinone <=> Oxaloacetate + Hydroquinone (R00361, EC 1.1.5.4). Catalysed by malate dehydrogenase (quinone): AOZ07_07155, AOZ07_14345.

Reaction sequence 4 (genes listed for only part of it):
1) Oxaloacetate + Propanoyl-CoA <=> 2-Methylcitrate. 2-Methylcitrate + CoA <=> Propanoyl-CoA + Oxaloacetate + H2O (R00931, EC 2.3.3.5). Catalysed by 2-methylcitrate synthase: AOZ07_06150.
2) 2-Methylcitrate => 2-Methyl-trans-aconitate. Reaction R11263. No gene is listed for this step.
3) 2-Methyl-trans-aconitate => (Z)-But-2-ene-1,2,3-tricarboxylate. Reaction R11264. No gene is listed for this step.
* Alternative to steps 2-3: 2-Methylcitrate => (Z)-But-2-ene-1,2,3-tricarboxylate. 2-Methylcitrate <=> (Z)-But-2-ene-1,2,3-tricarboxylate + H2O (R04424, EC 4.2.1.79). Catalysed by 2-methylcitrate dehydratase: AOZ07_06160.
4) (Z)-But-2-ene-1,2,3-tricarboxylate <=> (2S,3R)-3-Hydroxybutane-1,2,3-tricarboxylate. (2S,3R)-3-Hydroxybutane-1,2,3-tricarboxylate <=> (Z)-But-2-ene-1,2,3-tricarboxylate + H2O (R04425, EC 4.2.1.99). Catalysed by aconitate hydratase A / 2-methylisocitrate dehydratase: acnA.
5) (2S,3R)-3-Hydroxybutane-1,2,3-tricarboxylate <=> Succinate. (2S,3R)-3-Hydroxybutane-1,2,3-tricarboxylate <=> Pyruvate + Succinate (R00409, EC 4.1.3.30). Catalysed by isocitrate/methylisocitrate lyase: AOZ07_02050; methylisocitrate lyase: AOZ07_06155.
6) Succinate <=> Fumarate. Reaction R02164 (AOZ07_04030, AOZ07_09335, AOZ07_04025, AOZ07_04040, AOZ07_04035), as in step 8 of reaction sequence 3.
7) Fumarate <=> (S)-Malate. Reaction R01082 (AOZ07_13220, aspA), as in step 9 of reaction sequence 3.
8) (S)-Malate => Oxaloacetate. Reaction R00361 (AOZ07_07155, AOZ07_14345), as in step 10 of reaction sequence 3.

Reaction sequence 5:
1) D-Ribulose 5-phosphate + Formaldehyde <=> D-arabino-Hex-3-ulose 6-phosphate (R05338, EC 4.1.2.43). Catalysed by 3-hexulose-6-phosphate synthase: AOZ07_14970.
2) D-arabino-Hex-3-ulose 6-phosphate <=> D-Fructose 6-phosphate (R05339, EC 5.3.1.27). Catalysed by 6-phospho-3-hexuloisomerase: AOZ07_14975.
3) D-Fructose 6-phosphate => D-Fructose 1,6-bisphosphate. Reaction R00756 (AOZ07_12230), as in step 3 of reaction sequence 2.
4) D-Fructose 1,6-bisphosphate <=> D-Glyceraldehyde 3-phosphate. Reaction R01068 (AOZ07_01125), as in step 4 of reaction sequence 2.

Reaction sequence 6:
1) Glycine + Lipoylprotein <=> [Protein]-S8-aminomethyldihydrolipoyllysine + CO2 (R03425, EC 1.4.4.2). Catalysed by glycine cleavage system P protein (glycine dehydrogenase): AOZ07_13520.
2) [Protein]-S8-aminomethyldihydrolipoyllysine + Tetrahydrofolate <=> Dihydrolipoylprotein + 5,10-Methylenetetrahydrofolate + Ammonia (R04125, EC 2.1.2.10). Catalysed by glycine cleavage system T protein (aminomethyltransferase): AOZ07_13515.
3) Dihydrolipoylprotein => Lipoylprotein. Dihydrolipoylprotein + NAD+ <=> Lipoylprotein + NADH + H+ (R03815, EC 1.8.1.4). Catalysed by dihydrolipoyl dehydrogenase: AOZ07_10515.
4) From the substrate of step 2: Glycine + Tetrahydrofolate => Ammonia + 5,10-Methylenetetrahydrofolate. Glycine + Tetrahydrofolate + NAD+ <=> 5,10-Methylenetetrahydrofolate + Ammonia + CO2 + NADH + H+ (R01221, EC 1.4.1.27). Catalysed by glycine cleavage system P protein (glycine dehydrogenase): AOZ07_13520; dihydrolipoyl dehydrogenase: AOZ07_10515; glycine cleavage system T protein (aminomethyltransferase): AOZ07_13515; glycine cleavage system H protein: AOZ07_13510.

Reaction sequence 7:
1) 3-Phospho-D-glycerate => 3-Phosphonooxypyruvate. 3-Phospho-D-glycerate + NAD+ <=> 3-Phosphonooxypyruvate + NADH + H+ (R01513, EC 1.1.1.95). Catalysed by D-3-phosphoglycerate dehydrogenase / 2-oxoglutarate reductase: AOZ07_07305.
2) 3-Phosphonooxypyruvate => O-Phospho-L-serine. O-Phospho-L-serine + 2-Oxoglutarate <=> 3-Phosphonooxypyruvate + L-Glutamate (R04173, EC 2.6.1.52). Catalysed by phosphoserine aminotransferase: AOZ07_03320.
3) O-Phospho-L-serine => L-Serine. O-Phospho-L-serine + H2O <=> L-Serine + Orthophosphate (R00582, EC 3.1.3.3). Catalysed by phosphoserine phosphatase: AOZ07_08215.

Reaction sequence 8:
1) L-Serine => O-Acetyl-L-serine. L-Serine + Acetyl-CoA <=> O-Acetyl-L-serine + CoA (R00586, EC 2.3.1.30). Catalysed by serine O-acetyltransferase: AOZ07_08080.
2) O-Acetyl-L-serine + Hydrogen sulfide => L-Cysteine. O-Acetyl-L-serine + Hydrogen sulfide <=> L-Cysteine + Acetate (R00897, EC 2.5.1.47). Catalysed by cysteine synthase: AOZ07_08085.

Reaction sequence 9 (genes listed for only part of it):
1) CO2 + D-Ribulose 1,5-bisphosphate => 3-Phospho-D-glycerate. Reaction R00024. No gene is listed for this step.
2) 3-Phospho-D-glycerate <=> 3-Phospho-D-glyceroyl phosphate. Reaction R01512 (pgk), as in step 7 of reaction sequence 2.
3) 3-Phospho-D-glyceroyl phosphate <=> D-Glyceraldehyde 3-phosphate. Reaction R01061 (AOZ07_08110, AOZ07_09875), as in step 6 of reaction sequence 2.
4) D-Glyceraldehyde 3-phosphate <=> Glycerone phosphate. Reaction R01015 (AOZ07_09865), as in step 5 of reaction sequence 2.
5) D-Glyceraldehyde 3-phosphate + Glycerone phosphate <=> D-Fructose 1,6-bisphosphate. Reaction R01068 (AOZ07_01125), as in step 4 of reaction sequence 2.
6) D-Fructose 1,6-bisphosphate => D-Fructose 6-phosphate. D-Fructose 1,6-bisphosphate + H2O <=> D-Fructose 6-phosphate + Orthophosphate (R00762, EC 3.1.3.11). Catalysed by fructose-1,6-bisphosphatase II: AOZ07_04250.
7) D-Fructose 6-phosphate + D-Glyceraldehyde 3-phosphate <=> D-Erythrose 4-phosphate + D-Xylulose 5-phosphate. Reaction R01067 (AOZ07_09790), as in step 8 of reaction sequence 1.
8) D-Erythrose 4-phosphate + Glycerone phosphate => Sedoheptulose 1,7-bisphosphate. Sedoheptulose 1,7-bisphosphate <=> Glycerone phosphate + D-Erythrose 4-phosphate (R01829, EC 4.1.2.13). Catalysed by fructose-bisphosphate aldolase, class II: AOZ07_01125.
9) From the product of step 7: D-Erythrose 4-phosphate + D-Fructose 6-phosphate <=> Sedoheptulose 7-phosphate + D-Glyceraldehyde 3-phosphate. Reaction R08575 (AOZ07_09795), as in step 7 of reaction sequence 1.
10) From the product of step 8: Sedoheptulose 1,7-bisphosphate => Sedoheptulose 7-phosphate. Reaction R01845. No gene is listed for this step.
11) Sedoheptulose 7-phosphate + D-Glyceraldehyde 3-phosphate <=> D-Ribose 5-phosphate + D-Xylulose 5-phosphate. Reaction R01641 (AOZ07_09790), as in step 6 of reaction sequence 1.
12) D-Ribose 5-phosphate <=> D-Ribulose 5-phosphate. Reaction R01056 (AOZ07_09635), as in step 5 of reaction sequence 1.
13) From the product of step 11: D-Xylulose 5-phosphate <=> D-Ribulose 5-phosphate. Reaction R01529 (AOZ07_10185), as in step 4 of reaction sequence 1.
14) D-Ribulose 5-phosphate => D-Ribulose 1,5-bisphosphate. Reaction R01523. No gene is listed for this step.

Reaction sequence 10 (genes listed for only part of it):
1) D-Ribulose 1,5-bisphosphate => 2-Phosphoglycolate + 3-Phospho-D-glycerate. Reaction R03140. No gene is listed for this step.
2) 2-Phosphoglycolate => Glycolate. Reaction R01334. No gene is listed for this step.
3) Glycolate + Oxygen => Glyoxylate + Hydrogen peroxide. Reaction R00475. No gene is listed for this step.
4) Hydrogen peroxide => Oxygen. 2 Hydrogen peroxide <=> Oxygen + 2 H2O (R00009, EC 1.11.1.6). Catalysed by catalase: AOZ07_07670.
5) From the product of step 3: Glyoxylate + L-Glutamate => 2-Oxoglutarate + Glycine. Glycine + 2-Oxoglutarate <=> Glyoxylate + L-Glutamate (R00372, EC 2.6.1.44). Catalysed by alanine-glyoxylate transaminase / serine-glyoxylate transaminase / serine-pyruvate transaminase: AOZ07_05455.
* Alternative to step 5: Glyoxylate => Glycine. L-Alanine + Glyoxylate <=> Pyruvate + Glycine (R00369, EC 2.6.1.44). Catalysed by alanine-glyoxylate transaminase / serine-glyoxylate transaminase / serine-pyruvate transaminase: AOZ07_05455.
6) Glycine => L-Serine. 5,10-Methylenetetrahydrofolate + Glycine + H2O <=> Tetrahydrofolate + L-Serine (R00945, EC 2.1.2.1). Catalysed by glycine hydroxymethyltransferase: AOZ07_13505, AOZ07_16515.
7) L-Serine + Glyoxylate <=> Hydroxypyruvate + Glycine (R00588, EC 2.6.1.45). Catalysed by alanine-glyoxylate transaminase / serine-glyoxylate transaminase / serine-pyruvate transaminase: AOZ07_05455.
8) Hydroxypyruvate => D-Glycerate. Reaction R01388 or R01392. No gene is listed for this step.
9) D-Glycerate => 3-Phospho-D-glycerate. Reaction R01514. No gene is listed for this step.
10) From the product of step 7: Glycine => Ammonia. Reaction R01221 (AOZ07_13520, AOZ07_10515, AOZ07_13515, AOZ07_13510), as in step 4 of reaction sequence 6.

Reaction sequence 11 (genes listed for only part of it):
1) Acetyl-CoA + Oxaloacetate <=> Citrate. Reaction R00351 (AOZ07_11150, AOZ07_06150), as in step 1 of reaction sequence 3.
2) Citrate => cis-Aconitate. Reaction R01325 (acnA), as in step 2 of reaction sequence 3.
3) cis-Aconitate => Isocitrate. Reaction R01900 (acnA), as in step 2 of reaction sequence 3.
4) Isocitrate => Glyoxylate. Isocitrate <=> Succinate + Glyoxylate (R00479, EC 4.1.3.1). Catalysed by isocitrate/methylisocitrate lyase: AOZ07_02050.
5) Acetyl-CoA + Glyoxylate <=> (S)-Malate. (S)-Malate + CoA <=> Acetyl-CoA + H2O + Glyoxylate (R00472, EC 2.3.3.9). Catalysed by malate synthase: AOZ07_02045, AOZ07_17190.
6) (S)-Malate <=> Oxaloacetate. Reaction R00342. No gene is listed for this step.

Further reactions:
* Acetyl-CoA => Malonyl-CoA. ATP + Acetyl-CoA + HCO3- <=> ADP + Orthophosphate + Malonyl-CoA (R00742, EC 6.4.1.2). Catalysed by acetyl-CoA/propionyl-CoA/long-chain acyl-CoA carboxylase, biotin carboxylase, biotin carboxyl carrier protein: AOZ07_03720, AOZ07_04490.
* Propanoyl-CoA => (S)-Methylmalonyl-CoA. ATP + Propanoyl-CoA + HCO3- <=> ADP + Orthophosphate + (S)-Methylmalonyl-CoA (R01859, EC 6.4.1.3). Catalysed by acetyl-CoA/propionyl-CoA/long-chain acyl-CoA carboxylase, biotin carboxylase, biotin carboxyl carrier protein: AOZ07_03720, AOZ07_04490; propionyl-CoA/long-chain acyl-CoA carboxylase carboxyl transferase subunit: AOZ07_04595.
* Crotonoyl-CoA <=> (S)-3-Hydroxybutanoyl-CoA. (S)-3-Hydroxybutanoyl-CoA <=> Crotonoyl-CoA + H2O (R03026, EC 4.2.1.150). Catalysed by short-chain-enoyl-CoA hydratase: AOZ07_00185, AOZ07_12700.
* Acetoacetyl-CoA <=> Acetyl-CoA. 2 Acetyl-CoA <=> CoA + Acetoacetyl-CoA (R00238, EC 2.3.1.16, 2.3.1.9). Catalysed by acetyl-CoA C-acetyltransferase: AOZ07_08315, AOZ07_09735, AOZ07_11275, AOZ07_14770.
* Pyruvate => Oxaloacetate. ATP + Pyruvate + HCO3- <=> ADP + Orthophosphate + Oxaloacetate (R00344, EC 6.4.1.1). Catalysed by pyruvate carboxylase: AOZ07_06300.
* (S)-Malate <=> Pyruvate. (S)-Malate + NAD+ <=> Pyruvate + CO2 + NADH + H+ (R00214, EC 1.1.1.38). Catalysed by malate dehydrogenase (oxaloacetate-decarboxylating): AOZ07_14590.
* Acetate => Acetyl-CoA. ATP + Acetate + CoA <=> AMP + Diphosphate + Acetyl-CoA (R00235, EC 6.2.1.1). Catalysed by acetyl-CoA synthetase: AOZ07_01720, AOZ07_07720, AOZ07_07745, AOZ07_12910.
* Formate + Tetrahydrofolate => 10-Formyltetrahydrofolate. Tetrahydrofolate + Formate + ATP <=> ADP + Orthophosphate + 10-Formyltetrahydrofolate (R00943, EC 6.3.4.3). Catalysed by formate--tetrahydrofolate ligase: AOZ07_03740.
* 10-Formyltetrahydrofolate => 5,10-Methenyltetrahydrofolate. 5,10-Methenyltetrahydrofolate + H2O <=> 10-Formyltetrahydrofolate + H+ (R01655, EC 3.5.4.9). Catalysed by methylenetetrahydrofolate dehydrogenase (NADP+) / methenyltetrahydrofolate cyclohydrolase: AOZ07_03910, AOZ07_16535; methenyltetrahydrofolate cyclohydrolase: AOZ07_16540.
* 5,10-Methenyltetrahydrofolate => 5,10-Methylenetetrahydrofolate. 5,10-Methylenetetrahydrofolate + NADP+ <=> 5,10-Methenyltetrahydrofolate + NADPH (R01220, EC 1.5.1.5). Catalysed by methylenetetrahydrofolate dehydrogenase (NADP+) / methenyltetrahydrofolate cyclohydrolase: AOZ07_03910, AOZ07_16535.
* Propanoyl-CoA => Propenoyl-CoA. Propanoyl-CoA + Oxygen <=> Propenoyl-CoA + Hydrogen peroxide (R12356, EC 1.3.3.6). Catalysed by acyl-CoA oxidase: AOZ07_08305.
* 3-Oxopropanoate => Acetyl-CoA. 3-Oxopropanoate + CoA + NAD+ <=> Acetyl-CoA + CO2 + NADH + H+ (R00705, EC 1.2.1.18, 1.2.1.27). Catalysed by malonate-semialdehyde dehydrogenase (acetylating) / methylmalonate-semialdehyde dehydrogenase: AOZ07_13390, AOZ07_17445.
* 3-Oxopropanoate => Acetyl-CoA. 3-Oxopropanoate + CoA + NADP+ <=> Acetyl-CoA + CO2 + NADPH + H+ (R00706, EC 1.2.1.18). Catalysed by malonate-semialdehyde dehydrogenase (acetylating) / methylmalonate-semialdehyde dehydrogenase: AOZ07_13390, AOZ07_17445.
* 2-Dehydro-3-deoxy-6-phospho-D-gluconate <=> D-Glyceraldehyde 3-phosphate + Pyruvate (R05605, EC 4.1.2.14). Catalysed by 2-dehydro-3-deoxyphosphogluconate aldolase / (4S)-4-hydroxy-2-oxoglutarate aldolase: AOZ07_16055.
* D-Ribose 5-phosphate <=> 5-Phospho-alpha-D-ribose 1-diphosphate. ATP + D-Ribose 5-phosphate <=> AMP + 5-Phospho-alpha-D-ribose 1-diphosphate (R01049, EC 2.7.6.1). Catalysed by ribose-phosphate pyrophosphokinase: AOZ07_04400.
* Pyruvate => Acetyl-CoA. Pyruvate + CoA + NAD+ <=> Acetyl-CoA + CO2 + NADH + H+ (R00209, EC 1.2.1.104). Catalysed by pyruvate dehydrogenase E1 component: AOZ07_07940; dihydrolipoyl dehydrogenase: AOZ07_10515; pyruvate dehydrogenase E2 component (dihydrolipoyllysine-residue acetyltransferase): AOZ07_10520.
* Butanoyl-CoA => Crotonoyl-CoA. Butanoyl-CoA + FAD <=> FADH2 + Crotonoyl-CoA (R01175, EC 1.3.3.6). Catalysed by acyl-CoA oxidase: AOZ07_08305.
* (S)-3-Hydroxybutanoyl-CoA <=> Acetoacetyl-CoA. (S)-3-Hydroxybutanoyl-CoA + NADP+ <=> Acetoacetyl-CoA + NADPH + H+ (R01976, EC 1.1.1.157). Catalysed by 3-hydroxybutyryl-CoA dehydrogenase: AOZ07_03495, AOZ07_09265, AOZ07_12695.
* 2-Oxoglutarate => Succinyl-CoA. 2-Oxoglutarate + CoA + NAD+ <=> Succinyl-CoA + CO2 + NADH + H+ (R08549, EC 1.2.1.105). Catalysed by dihydrolipoyl dehydrogenase: AOZ07_10515; multifunctional 2-oxoglutarate metabolism enzyme: kgd.
* alpha-D-Glucose 6-phosphate <=> beta-D-Fructose 6-phosphate (R02740, EC 5.3.1.9). Catalysed by glucose-6-phosphate isomerase: AOZ07_09800.
* L-Serine => Ammonia + Pyruvate. L-Serine <=> Pyruvate + Ammonia (R00220, EC 4.3.1.17, 4.3.1.19). Catalysed by L-serine dehydratase: AOZ07_13500; threonine dehydratase: AOZ07_04165.
* D-Gluconic acid => 6-Phospho-D-gluconate. ATP + D-Gluconic acid <=> ADP + 6-Phospho-D-gluconate (R01737, EC 2.7.1.12). Catalysed by gluconokinase: AOZ07_08015.
* Formaldehyde => Formate. Formaldehyde + NAD+ + H2O <=> Formate + NADH + H+ (R00604, EC 1.2.1.46). Catalysed by glutathione-independent formaldehyde dehydrogenase: AOZ07_16440.

The pathway described above: Carbon metabolism - Glutamicibacter halophytocola
KEGG pathway gar01200
Class: Pathway map

Modules complete in this genome:
* Serine biosynthesis, glycerate-3P => serine (M00020)
* Cysteine biosynthesis, serine => cysteine (M00021)
* Formaldehyde assimilation, ribulose monophosphate pathway (M00345)
* Citrate cycle, first carbon oxidation, oxaloacetate => 2-oxoglutarate (M00010)
* Citrate cycle, second carbon oxidation, 2-oxoglutarate => oxaloacetate (M00011)
* Glycolysis, core module involving three-carbon compounds (M00002)
* Pentose phosphate pathway (Pentose phosphate cycle) (M00004)
* PRPP biosynthesis, ribose-5P => PRPP (M00005)
* Pentose phosphate pathway, oxidative phase, glucose-6P => ribulose-5P (M00006)
* Glycolysis (Embden-Meyerhof pathway), glucose => pyruvate (M00001)
* Pentose phosphate pathway, non-oxidative phase, fructose-6P => ribose-5P (M00007)
* Citrate cycle (TCA cycle, Krebs cycle) (M00009)
* Glycine cleavage system (M00621)
* Pyruvate oxidation, pyruvate => acetyl-CoA (M00307)
* Methylcitrate cycle (M00982)
